One subsystem of AGORA 1.03 Blautia hansenii VPI C7-24, DSM 20583, a genome-scale metabolic model of Blautia hansenii VPI C7-24, DSM 20583: 11 reactions and 11 genes.

1. adenylsuccinate lyase, EC 4.3.2.2
   N6-(1,2-Dicarboxyethyl)-AMP ⇌ AMP + Fumarate  (cytosol)
   Genes: 537007.6.peg.1785

2. adenylosuccinate lyase, EC 4.3.2.2
   (S)-2-[5-Amino-1-(5-phospho-D-ribosyl)imidazole-4-carboxamido]succinate ⇌ 5-Amino-1-(5-Phospho-D-ribosyl)imidazole-4-carboxamide + Fumarate  (cytosol)
   Genes: 537007.6.peg.1785

3. Phosphoribosylaminoimidazolecarboxamide Formyltransferase, EC 2.1.2.3
   10-Formyltetrahydrofolate + 5-Amino-1-(5-Phospho-D-ribosyl)imidazole-4-carboxamide ⇌ 5-Formamido-1-(5-phospho-D-ribosyl)imidazole-4-carboxamide + 5,6,7,8-Tetrahydrofolate  (cytosol)
   Genes: 537007.6.peg.2676

4. IMP Cyclohydrolase, EC 2.1.2.3, 3.5.4.10
   Water + IMP ⇌ 5-Formamido-1-(5-phospho-D-ribosyl)imidazole-4-carboxamide  (cytosol)
   Genes: 537007.6.peg.2677

5. Glutamine Phosphoribosyldiphosphate Amidotransferase, EC 2.4.2.14
   L-glutamine + Water + 5-Phospho-alpha-D-ribose 1-diphosphate → L-glutamate(1-) + Diphosphate + 5-Phospho-beta-D-ribosylamine  (cytosol)
   Genes: 537007.6.peg.2673 or 537007.6.peg.702

6. phosphoribosylglycinamide synthetase
   ATP + Glycine + 5-Phospho-beta-D-ribosylamine → ADP + N1-(5-Phospho-D-ribosyl)glycinamide + proton + hydrogenphosphate  (cytosol)
   Genes: 537007.6.peg.1706

7. phosphoribosylglycinamide formyltransferase, irreversible
   10-Formyltetrahydrofolate + N1-(5-Phospho-D-ribosyl)glycinamide → N2-Formyl-N1-(5-phospho-D-ribosyl)glycinamide + proton + 5,6,7,8-Tetrahydrofolate  (cytosol)
   Genes: 537007.6.peg.1707

8. Phosphoribosylformylglycinamidine Synthase, EC 6.3.5.3
   ATP + N2-Formyl-N1-(5-phospho-D-ribosyl)glycinamide + L-glutamine + Water → ADP + 2-(Formamido)-N1-(5-phospho-D-ribosyl)acetamidine + L-glutamate(1-) + proton + hydrogenphosphate  (cytosol)
   Genes: 537007.6.peg.2660

9. phosphoribosylaminoimidazole synthase, EC 6.3.3.1
   ATP + 2-(Formamido)-N1-(5-phospho-D-ribosyl)acetamidine → ADP + 5-amino-1-(5-phospho-D-ribosyl)imidazole + 2 proton + hydrogenphosphate  (cytosol)
   Genes: 537007.6.peg.1708

10. Phosphoribosylaminoimidazole carboxylase
   5-amino-1-(5-phospho-D-ribosyl)imidazole + ATP + Bicarbonate → 5-amino-1-(5-phospho-D-ribosyl)imidazole-4-carboxylate + ADP + proton + hydrogenphosphate  (cytosol)
   Genes: 537007.6.peg.1709

11. phosphoribosylaminoimidazolesuccinocarboxamide synthase, EC 6.3.2.6
   5-amino-1-(5-phospho-D-ribosyl)imidazole-4-carboxylate + L-aspartate(1-) + ATP → (S)-2-[5-Amino-1-(5-phospho-D-ribosyl)imidazole-4-carboxamido]succinate + ADP + proton + hydrogenphosphate  (cytosol)
   Genes: 537007.6.peg.1790

Genes: 537007.6.peg.1785, 537007.6.peg.2676, 537007.6.peg.1709, 537007.6.peg.1707, 537007.6.peg.2673, 537007.6.peg.702, 537007.6.peg.2677, 537007.6.peg.1706, 537007.6.peg.1708, 537007.6.peg.1790, 537007.6.peg.2660

Subsystem: Purine synthesis